A KEGG organism pathway
Organism: Andrographis paniculata (Eukaryotes > Plants > Eudicots > Acanthus family)
Projected from a reference pathway through KEGG orthologs, so not all of it need apply to this organism.

[Reaction sequence 1]
1) Acetyl-[acyl-carrier protein] + Malonyl-[acyl-carrier protein] => Acetoacetyl-[acp]. Acetyl-[acyl-carrier protein] + Malonyl-[acyl-carrier protein] <=> Acetoacetyl-[acp] + CO2 + Acyl-carrier protein (R04355, EC 2.3.1.179). Catalysed by 3-oxoacyl-[acyl-carrier-protein] synthase II: 127239801, 127243993, 127248102, 127249645, 127251951, 127255772, 127262920, 127264087.
2) Acetoacetyl-[acp] => (3R)-3-Hydroxybutanoyl-[acyl-carrier protein]. (3R)-3-Hydroxybutanoyl-[acyl-carrier protein] + NADP+ <=> Acetoacetyl-[acp] + NADPH + H+ (R04533, EC 1.1.1.100). Catalysed by 3-oxoacyl-[acyl-carrier protein] reductase: 127240053, 127241413, 127245450, 127256703, 127264033.
3) (3R)-3-Hydroxybutanoyl-[acyl-carrier protein] => But-2-enoyl-[acyl-carrier protein]. (3R)-3-Hydroxybutanoyl-[acyl-carrier protein] <=> But-2-enoyl-[acyl-carrier protein] + H2O (R04428, EC 4.2.1.59). Catalysed by 3-hydroxyacyl-[acyl-carrier-protein] dehydratase: 127252574, 127260609.
4) But-2-enoyl-[acyl-carrier protein] => Butyryl-[acp]. Butyryl-[acp] + NAD+ <=> But-2-enoyl-[acyl-carrier protein] + NADH + H+ (R04429, EC 1.3.1.9). Catalysed by enoyl-[acyl-carrier protein] reductase I: 127242797, 127257938. Alternatively: Butyryl-[acp] + NADP+ <=> But-2-enoyl-[acyl-carrier protein] + NADPH + H+ (R04430, EC 1.3.1.10, 1.3.1.-). Catalysed by enoyl-[acyl-carrier protein] reductase I: 127242797, 127257938; mitochondrial enoyl-[acyl-carrier protein] reductase / trans-2-enoyl-CoA reductase: 127239386.
5) Butyryl-[acp] + Malonyl-[acyl-carrier protein] => 3-Oxohexanoyl-[acp]. Butyryl-[acp] + Malonyl-[acyl-carrier protein] <=> 3-Oxohexanoyl-[acp] + CO2 + Acyl-carrier protein (R04952, EC 2.3.1.179). Catalysed by 3-oxoacyl-[acyl-carrier-protein] synthase II: 127239801, 127243993, 127248102, 127249645, 127251951, 127255772, 127262920, 127264087.
6) 3-Oxohexanoyl-[acp] => (3R)-3-Hydroxyhexanoyl-[acyl-carrier protein]. (3R)-3-Hydroxyhexanoyl-[acyl-carrier protein] + NADP+ <=> 3-Oxohexanoyl-[acp] + NADPH + H+ (R04953, EC 1.1.1.100). Catalysed by 3-oxoacyl-[acyl-carrier protein] reductase: 127240053, 127241413, 127245450, 127256703, 127264033.
7) (3R)-3-Hydroxyhexanoyl-[acyl-carrier protein] => trans-Hex-2-enoyl-[acp]. (3R)-3-Hydroxyhexanoyl-[acyl-carrier protein] <=> trans-Hex-2-enoyl-[acp] + H2O (R04954, EC 4.2.1.59). Catalysed by 3-hydroxyacyl-[acyl-carrier-protein] dehydratase: 127252574, 127260609.
8) trans-Hex-2-enoyl-[acp] => Hexanoyl-[acp]. Hexanoyl-[acp] + NAD+ <=> trans-Hex-2-enoyl-[acp] + NADH + H+ (R04955, EC 1.3.1.9). Catalysed by enoyl-[acyl-carrier protein] reductase I: 127242797, 127257938. Alternatively: Hexanoyl-[acp] + NADP+ <=> trans-Hex-2-enoyl-[acp] + NADPH + H+ (R04956, EC 1.3.1.10, 1.3.1.-). Catalysed by enoyl-[acyl-carrier protein] reductase I: 127242797, 127257938; mitochondrial enoyl-[acyl-carrier protein] reductase / trans-2-enoyl-CoA reductase: 127239386.
9) Hexanoyl-[acp] + Malonyl-[acyl-carrier protein] => 3-Oxooctanoyl-[acp]. Hexanoyl-[acp] + Malonyl-[acyl-carrier protein] <=> 3-Oxooctanoyl-[acp] + CO2 + Acyl-carrier protein (R04957, EC 2.3.1.179). Catalysed by 3-oxoacyl-[acyl-carrier-protein] synthase II: 127239801, 127243993, 127248102, 127249645, 127251951, 127255772, 127262920, 127264087.
10) 3-Oxooctanoyl-[acp] => (3R)-3-Hydroxyoctanoyl-[acyl-carrier protein]. (3R)-3-Hydroxyoctanoyl-[acyl-carrier protein] + NADP+ <=> 3-Oxooctanoyl-[acp] + NADPH + H+ (R04536, EC 1.1.1.100). Catalysed by 3-oxoacyl-[acyl-carrier protein] reductase: 127240053, 127241413, 127245450, 127256703, 127264033.
11) (3R)-3-Hydroxyoctanoyl-[acyl-carrier protein] => trans-Oct-2-enoyl-[acp]. (3R)-3-Hydroxyoctanoyl-[acyl-carrier protein] <=> trans-Oct-2-enoyl-[acp] + H2O (R04537, EC 4.2.1.59). Catalysed by 3-hydroxyacyl-[acyl-carrier-protein] dehydratase: 127252574, 127260609.
12) trans-Oct-2-enoyl-[acp] => Octanoyl-[acp]. Octanoyl-[acp] + NAD+ <=> trans-Oct-2-enoyl-[acp] + NADH + H+ (R04958, EC 1.3.1.9). Catalysed by enoyl-[acyl-carrier protein] reductase I: 127242797, 127257938. Alternatively: Octanoyl-[acp] + NADP+ <=> trans-Oct-2-enoyl-[acp] + NADPH + H+ (R04959, EC 1.3.1.10, 1.3.1.-). Catalysed by enoyl-[acyl-carrier protein] reductase I: 127242797, 127257938; mitochondrial enoyl-[acyl-carrier protein] reductase / trans-2-enoyl-CoA reductase: 127239386.
13) Octanoyl-[acp] + Malonyl-[acyl-carrier protein] => 3-Oxodecanoyl-[acp]. Octanoyl-[acp] + Malonyl-[acyl-carrier protein] <=> 3-Oxodecanoyl-[acp] + CO2 + Acyl-carrier protein (R04960, EC 2.3.1.179). Catalysed by 3-oxoacyl-[acyl-carrier-protein] synthase II: 127239801, 127243993, 127248102, 127249645, 127251951, 127255772, 127262920, 127264087.
14) 3-Oxodecanoyl-[acp] => (3R)-3-Hydroxydecanoyl-[acyl-carrier protein]. (3R)-3-Hydroxydecanoyl-[acyl-carrier protein] + NADP+ <=> 3-Oxodecanoyl-[acp] + NADPH (R04534, EC 1.1.1.100). Catalysed by 3-oxoacyl-[acyl-carrier protein] reductase: 127240053, 127241413, 127245450, 127256703, 127264033.
15) (3R)-3-Hydroxydecanoyl-[acyl-carrier protein] => trans-Dec-2-enoyl-[acp]. (3R)-3-Hydroxydecanoyl-[acyl-carrier protein] <=> trans-Dec-2-enoyl-[acp] + H2O (R04535, EC 4.2.1.59). Catalysed by 3-hydroxyacyl-[acyl-carrier-protein] dehydratase: 127252574, 127260609.
16) trans-Dec-2-enoyl-[acp] => Decanoyl-[acp]. Decanoyl-[acp] + NAD+ <=> trans-Dec-2-enoyl-[acp] + NADH + H+ (R04961, EC 1.3.1.9). Catalysed by enoyl-[acyl-carrier protein] reductase I: 127242797, 127257938. Alternatively: Decanoyl-[acp] + NADP+ <=> trans-Dec-2-enoyl-[acp] + NADPH + H+ (R04962, EC 1.3.1.10, 1.3.1.-). Catalysed by enoyl-[acyl-carrier protein] reductase I: 127242797, 127257938; mitochondrial enoyl-[acyl-carrier protein] reductase / trans-2-enoyl-CoA reductase: 127239386.
17) Decanoyl-[acp] + Malonyl-[acyl-carrier protein] => 3-Oxododecanoyl-[acp]. Decanoyl-[acp] + Malonyl-[acyl-carrier protein] <=> 3-Oxododecanoyl-[acp] + CO2 + Acyl-carrier protein (R04963, EC 2.3.1.179). Catalysed by 3-oxoacyl-[acyl-carrier-protein] synthase II: 127239801, 127243993, 127248102, 127249645, 127251951, 127255772, 127262920, 127264087.
18) 3-Oxododecanoyl-[acp] => (3R)-3-Hydroxydodecanoyl-[acyl-carrier protein]. (3R)-3-Hydroxydodecanoyl-[acyl-carrier protein] + NADP+ <=> 3-Oxododecanoyl-[acp] + NADPH + H+ (R04964, EC 1.1.1.100). Catalysed by 3-oxoacyl-[acyl-carrier protein] reductase: 127240053, 127241413, 127245450, 127256703, 127264033.
19) (3R)-3-Hydroxydodecanoyl-[acyl-carrier protein] => trans-Dodec-2-enoyl-[acp]. (3R)-3-Hydroxydodecanoyl-[acyl-carrier protein] <=> trans-Dodec-2-enoyl-[acp] + H2O (R04965, EC 4.2.1.59). Catalysed by 3-hydroxyacyl-[acyl-carrier-protein] dehydratase: 127252574, 127260609.
20) trans-Dodec-2-enoyl-[acp] => Dodecanoyl-[acyl-carrier protein]. Dodecanoyl-[acyl-carrier protein] + NAD+ <=> trans-Dodec-2-enoyl-[acp] + NADH + H+ (R04724, EC 1.3.1.9). Catalysed by enoyl-[acyl-carrier protein] reductase I: 127242797, 127257938. Alternatively: Dodecanoyl-[acyl-carrier protein] + NADP+ <=> trans-Dodec-2-enoyl-[acp] + NADPH + H+ (R04725, EC 1.3.1.10, 1.3.1.-). Catalysed by enoyl-[acyl-carrier protein] reductase I: 127242797, 127257938; mitochondrial enoyl-[acyl-carrier protein] reductase / trans-2-enoyl-CoA reductase: 127239386.
21) Dodecanoyl-[acyl-carrier protein] + Malonyl-[acyl-carrier protein] => 3-Oxotetradecanoyl-[acp]. Dodecanoyl-[acyl-carrier protein] + Malonyl-[acyl-carrier protein] <=> 3-Oxotetradecanoyl-[acp] + CO2 + Acyl-carrier protein (R04726, EC 2.3.1.179). Catalysed by 3-oxoacyl-[acyl-carrier-protein] synthase II: 127239801, 127243993, 127248102, 127249645, 127251951, 127255772, 127262920, 127264087.
22) 3-Oxotetradecanoyl-[acp] => (3R)-3-Hydroxytetradecanoyl-[acyl-carrier protein]. (3R)-3-Hydroxytetradecanoyl-[acyl-carrier protein] + NADP+ <=> 3-Oxotetradecanoyl-[acp] + NADPH + H+ (R04566, EC 1.1.1.100). Catalysed by 3-oxoacyl-[acyl-carrier protein] reductase: 127240053, 127241413, 127245450, 127256703, 127264033.
23) (3R)-3-Hydroxytetradecanoyl-[acyl-carrier protein] => trans-Tetradec-2-enoyl-[acp]. (3R)-3-Hydroxytetradecanoyl-[acyl-carrier protein] <=> trans-Tetradec-2-enoyl-[acp] + H2O (R04568, EC 4.2.1.59). Catalysed by 3-hydroxyacyl-[acyl-carrier-protein] dehydratase: 127252574, 127260609.
24) trans-Tetradec-2-enoyl-[acp] => Tetradecanoyl-[acp]. Tetradecanoyl-[acp] + NAD+ <=> trans-Tetradec-2-enoyl-[acp] + NADH + H+ (R04966, EC 1.3.1.9). Catalysed by enoyl-[acyl-carrier protein] reductase I: 127242797, 127257938. Alternatively: Tetradecanoyl-[acp] + NADP+ <=> trans-Tetradec-2-enoyl-[acp] + NADPH + H+ (R04967, EC 1.3.1.10, 1.3.1.-). Catalysed by enoyl-[acyl-carrier protein] reductase I: 127242797, 127257938; mitochondrial enoyl-[acyl-carrier protein] reductase / trans-2-enoyl-CoA reductase: 127239386.
25) Tetradecanoyl-[acp] + Malonyl-[acyl-carrier protein] => 3-Oxohexadecanoyl-[acp]. Tetradecanoyl-[acp] + Malonyl-[acyl-carrier protein] <=> 3-Oxohexadecanoyl-[acp] + CO2 + Acyl-carrier protein (R04968, EC 2.3.1.179). Catalysed by 3-oxoacyl-[acyl-carrier-protein] synthase II: 127239801, 127243993, 127248102, 127249645, 127251951, 127255772, 127262920, 127264087.
26) 3-Oxohexadecanoyl-[acp] => (3R)-3-Hydroxypalmitoyl-[acyl-carrier protein]. (3R)-3-Hydroxypalmitoyl-[acyl-carrier protein] + NADP+ <=> 3-Oxohexadecanoyl-[acp] + NADPH + H+ (R04543, EC 1.1.1.100). Catalysed by 3-oxoacyl-[acyl-carrier protein] reductase: 127240053, 127241413, 127245450, 127256703, 127264033.
27) (3R)-3-Hydroxypalmitoyl-[acyl-carrier protein] => trans-Hexadec-2-enoyl-[acp]. (3R)-3-Hydroxypalmitoyl-[acyl-carrier protein] <=> trans-Hexadec-2-enoyl-[acp] + H2O (R04544, EC 4.2.1.59). Catalysed by 3-hydroxyacyl-[acyl-carrier-protein] dehydratase: 127252574, 127260609.
28) trans-Hexadec-2-enoyl-[acp] => Hexadecanoyl-[acp]. Hexadecanoyl-[acp] + NAD+ <=> trans-Hexadec-2-enoyl-[acp] + NADH + H+ (R04969, EC 1.3.1.9). Catalysed by enoyl-[acyl-carrier protein] reductase I: 127242797, 127257938. Alternatively: Hexadecanoyl-[acp] + NADP+ <=> trans-Hexadec-2-enoyl-[acp] + NADPH + H+ (R04970, EC 1.3.1.10, 1.3.1.-). Catalysed by enoyl-[acyl-carrier protein] reductase I: 127242797, 127257938; mitochondrial enoyl-[acyl-carrier protein] reductase / trans-2-enoyl-CoA reductase: 127239386.

[Reaction sequence 2]
1) Palmitoyl-CoA => trans-Hexadec-2-enoyl-CoA. Palmitoyl-CoA + FAD <=> trans-Hexadec-2-enoyl-CoA + FADH2 (R01279, EC 1.3.3.6, 1.3.8.7). Catalysed by acyl-CoA oxidase: 127240284, 127240590, 127251093, 127255523, 127265897; acyl-CoA dehydrogenase: 127250384.
2) trans-Hexadec-2-enoyl-CoA <=> (S)-3-Hydroxyhexadecanoyl-CoA. (S)-3-Hydroxyhexadecanoyl-CoA <=> trans-Hexadec-2-enoyl-CoA + H2O (R04738, EC 4.2.1.17). Catalysed by enoyl-CoA hydratase: 127249103; enoyl-CoA hydratase/3-hydroxyacyl-CoA dehydrogenase: 127239597, 127259360, 127266457.
3) (S)-3-Hydroxyhexadecanoyl-CoA <=> 3-Oxopalmitoyl-CoA. (S)-3-Hydroxyhexadecanoyl-CoA + NAD+ <=> 3-Oxopalmitoyl-CoA + NADH + H+ (R04737, EC 1.1.1.211, 1.1.1.35). Catalysed by enoyl-CoA hydratase/3-hydroxyacyl-CoA dehydrogenase: 127239597, 127259360, 127266457.
4) 3-Oxopalmitoyl-CoA <=> Tetradecanoyl-CoA + Acetyl-CoA. Tetradecanoyl-CoA + Acetyl-CoA <=> CoA + 3-Oxopalmitoyl-CoA (R03991, EC 2.3.1.16). Catalysed by acetyl-CoA acyltransferase 1: 127244323, 127250246, 127259206.
5) Tetradecanoyl-CoA => trans-Tetradec-2-enoyl-CoA. Tetradecanoyl-CoA + FAD <=> trans-Tetradec-2-enoyl-CoA + FADH2 (R03990, EC 1.3.3.6, 1.3.8.7). Catalysed by acyl-CoA oxidase: 127240284, 127240590, 127251093, 127255523, 127265897; acyl-CoA dehydrogenase: 127250384.
6) trans-Tetradec-2-enoyl-CoA <=> (S)-3-Hydroxytetradecanoyl-CoA. (S)-3-Hydroxytetradecanoyl-CoA <=> trans-Tetradec-2-enoyl-CoA + H2O (R04740, EC 4.2.1.17). Catalysed by enoyl-CoA hydratase: 127249103; enoyl-CoA hydratase/3-hydroxyacyl-CoA dehydrogenase: 127239597, 127259360, 127266457.
7) (S)-3-Hydroxytetradecanoyl-CoA <=> 3-Oxotetradecanoyl-CoA. (S)-3-Hydroxytetradecanoyl-CoA + NAD+ <=> 3-Oxotetradecanoyl-CoA + NADH (R04739, EC 1.1.1.211, 1.1.1.35). Catalysed by enoyl-CoA hydratase/3-hydroxyacyl-CoA dehydrogenase: 127239597, 127259360, 127266457.
8) 3-Oxotetradecanoyl-CoA <=> Lauroyl-CoA + Acetyl-CoA. Lauroyl-CoA + Acetyl-CoA <=> CoA + 3-Oxotetradecanoyl-CoA (R03858, EC 2.3.1.16). Catalysed by acetyl-CoA acyltransferase 1: 127244323, 127250246, 127259206.
9) Lauroyl-CoA => 2-trans-Dodecenoyl-CoA. Lauroyl-CoA + FAD <=> 2-trans-Dodecenoyl-CoA + FADH2 (R03857, EC 1.3.3.6, 1.3.8.7). Catalysed by acyl-CoA oxidase: 127240284, 127240590, 127251093, 127255523, 127265897; acyl-CoA dehydrogenase: 127250384.
10) 2-trans-Dodecenoyl-CoA <=> (S)-3-Hydroxydodecanoyl-CoA. (S)-3-Hydroxydodecanoyl-CoA <=> 2-trans-Dodecenoyl-CoA + H2O (R04170, EC 4.2.1.17). Catalysed by enoyl-CoA hydratase: 127249103; enoyl-CoA hydratase/3-hydroxyacyl-CoA dehydrogenase: 127239597, 127259360, 127266457.
11) (S)-3-Hydroxydodecanoyl-CoA <=> 3-Oxododecanoyl-CoA. (S)-3-Hydroxydodecanoyl-CoA + NAD+ <=> 3-Oxododecanoyl-CoA + NADH + H+ (R04741, EC 1.1.1.211, 1.1.1.35). Catalysed by enoyl-CoA hydratase/3-hydroxyacyl-CoA dehydrogenase: 127239597, 127259360, 127266457.
12) 3-Oxododecanoyl-CoA <=> Decanoyl-CoA + Acetyl-CoA. Decanoyl-CoA + Acetyl-CoA <=> CoA + 3-Oxododecanoyl-CoA (R04742, EC 2.3.1.16). Catalysed by acetyl-CoA acyltransferase 1: 127244323, 127250246, 127259206.
13) Decanoyl-CoA => trans-Dec-2-enoyl-CoA. Decanoyl-CoA + FAD <=> trans-Dec-2-enoyl-CoA + FADH2 (R04754, EC 1.3.3.6, 1.3.8.7). Catalysed by acyl-CoA oxidase: 127240284, 127240590, 127251093, 127255523, 127265897; acyl-CoA dehydrogenase: 127250384.
14) trans-Dec-2-enoyl-CoA <=> (S)-Hydroxydecanoyl-CoA. (S)-Hydroxydecanoyl-CoA <=> trans-Dec-2-enoyl-CoA + H2O (R04744, EC 4.2.1.17). Catalysed by enoyl-CoA hydratase: 127249103; enoyl-CoA hydratase/3-hydroxyacyl-CoA dehydrogenase: 127239597, 127259360, 127266457.
15) (S)-Hydroxydecanoyl-CoA <=> 3-Oxodecanoyl-CoA. (S)-Hydroxydecanoyl-CoA + NAD+ <=> 3-Oxodecanoyl-CoA + NADH + H+ (R04743, EC 1.1.1.211, 1.1.1.35). Catalysed by enoyl-CoA hydratase/3-hydroxyacyl-CoA dehydrogenase: 127239597, 127259360, 127266457.
16) 3-Oxodecanoyl-CoA <=> Octanoyl-CoA + Acetyl-CoA. Octanoyl-CoA + Acetyl-CoA <=> CoA + 3-Oxodecanoyl-CoA (R03778, EC 2.3.1.16). Catalysed by acetyl-CoA acyltransferase 1: 127244323, 127250246, 127259206.
17) Octanoyl-CoA => trans-Oct-2-enoyl-CoA. Octanoyl-CoA + FAD <=> trans-Oct-2-enoyl-CoA + FADH2 (R03777, EC 1.3.3.6, 1.3.8.7). Catalysed by acyl-CoA oxidase: 127240284, 127240590, 127251093, 127255523, 127265897; acyl-CoA dehydrogenase: 127250384.
18) trans-Oct-2-enoyl-CoA <=> (S)-3-Hydroxyoctanoyl-CoA. (S)-3-Hydroxyoctanoyl-CoA <=> trans-Oct-2-enoyl-CoA + H2O (R04746, EC 4.2.1.17). Catalysed by enoyl-CoA hydratase: 127249103; enoyl-CoA hydratase/3-hydroxyacyl-CoA dehydrogenase: 127239597, 127259360, 127266457.
19) (S)-3-Hydroxyoctanoyl-CoA <=> 3-Oxooctanoyl-CoA. (S)-3-Hydroxyoctanoyl-CoA + NAD+ <=> 3-Oxooctanoyl-CoA + NADH + H+ (R04745, EC 1.1.1.211, 1.1.1.35). Catalysed by enoyl-CoA hydratase/3-hydroxyacyl-CoA dehydrogenase: 127239597, 127259360, 127266457.
20) 3-Oxooctanoyl-CoA <=> Hexanoyl-CoA + Acetyl-CoA. Hexanoyl-CoA + Acetyl-CoA <=> CoA + 3-Oxooctanoyl-CoA (R04747, EC 2.3.1.16). Catalysed by acetyl-CoA acyltransferase 1: 127244323, 127250246, 127259206.
21) Hexanoyl-CoA => trans-Hex-2-enoyl-CoA. Hexanoyl-CoA + FAD <=> trans-Hex-2-enoyl-CoA + FADH2 (R04751, EC 1.3.3.6, 1.3.8.7). Catalysed by acyl-CoA oxidase: 127240284, 127240590, 127251093, 127255523, 127265897; acyl-CoA dehydrogenase: 127250384.
22) trans-Hex-2-enoyl-CoA <=> (S)-Hydroxyhexanoyl-CoA. (S)-Hydroxyhexanoyl-CoA <=> trans-Hex-2-enoyl-CoA + H2O (R04749, EC 4.2.1.17). Catalysed by enoyl-CoA hydratase: 127249103; enoyl-CoA hydratase/3-hydroxyacyl-CoA dehydrogenase: 127239597, 127259360, 127266457.
23) (S)-Hydroxyhexanoyl-CoA <=> 3-Oxohexanoyl-CoA. (S)-Hydroxyhexanoyl-CoA + NAD+ <=> 3-Oxohexanoyl-CoA + NADH + H+ (R04748, EC 1.1.1.211, 1.1.1.35). Catalysed by enoyl-CoA hydratase/3-hydroxyacyl-CoA dehydrogenase: 127239597, 127259360, 127266457.
24) 3-Oxohexanoyl-CoA <=> Butanoyl-CoA + Acetyl-CoA. Acetyl-CoA + Butanoyl-CoA <=> CoA + 3-Oxohexanoyl-CoA (R01177, EC 2.3.1.16, 2.3.1.9). Catalysed by acetyl-CoA C-acetyltransferase: 127247512, 127247588; acetyl-CoA acyltransferase 1: 127244323, 127250246, 127259206.
25) Butanoyl-CoA <=> Crotonoyl-CoA. Butanoyl-CoA + FAD <=> FADH2 + Crotonoyl-CoA (R01175, EC 1.3.3.6, 1.3.8.7). Catalysed by acyl-CoA oxidase: 127240284, 127240590, 127251093, 127255523, 127265897; acyl-CoA dehydrogenase: 127250384.
26) Crotonoyl-CoA <=> (S)-3-Hydroxybutanoyl-CoA. (S)-3-Hydroxybutanoyl-CoA <=> Crotonoyl-CoA + H2O (R03026, EC 4.2.1.17). Catalysed by enoyl-CoA hydratase: 127249103; enoyl-CoA hydratase/3-hydroxyacyl-CoA dehydrogenase: 127239597, 127259360, 127266457.
27) (S)-3-Hydroxybutanoyl-CoA <=> Acetoacetyl-CoA. (S)-3-Hydroxybutanoyl-CoA + NAD+ <=> Acetoacetyl-CoA + NADH + H+ (R01975, EC 1.1.1.35). Catalysed by enoyl-CoA hydratase/3-hydroxyacyl-CoA dehydrogenase: 127239597, 127259360, 127266457.
28) Acetoacetyl-CoA <=> Acetyl-CoA. 2 Acetyl-CoA <=> CoA + Acetoacetyl-CoA (R00238, EC 2.3.1.16, 2.3.1.9). Catalysed by acetyl-CoA C-acetyltransferase: 127247512, 127247588; acetyl-CoA acyltransferase 1: 127244323, 127250246, 127259206.

[Reaction sequence 3 (genes listed for only part of it)]
1) Acetyl-CoA => Malonyl-CoA. ATP + Acetyl-CoA + HCO3- <=> ADP + Orthophosphate + Malonyl-CoA (R00742, EC 6.4.1.2). Catalysed by acetyl-CoA carboxylase, biotin carboxylase subunit: 127261182; acetyl-CoA carboxylase carboxyl transferase subunit beta: 127261495; acetyl-CoA carboxylase biotin carboxyl carrier protein: 127243979, 127263196, 127266375; acetyl-CoA carboxylase / biotin carboxylase 1: 127246990.
2) Malonyl-CoA => Malonyl-[acyl-carrier protein]. Malonyl-CoA + Acyl-carrier protein <=> CoA + Malonyl-[acyl-carrier protein] (R01626, EC 2.3.1.39). Catalysed by [acyl-carrier-protein] S-malonyltransferase: 127259953.
3) From the substrate of step 1: Acetyl-CoA => Acetyl-[acyl-carrier protein]. Reaction R01624. No gene is listed for this step.
4) Acetyl-[acyl-carrier protein] + Malonyl-[acyl-carrier protein] => Acetoacetyl-[acp]. Reaction R04355 (127239801, 127243993, 127248102, 127249645, 127251951, 127255772, 127262920, 127264087), as in step 1 of reaction sequence 1.
* Alternative to steps 3-4: Acetyl-CoA + Malonyl-[acyl-carrier protein] => Acetoacetyl-[acp]. Acetyl-CoA + Malonyl-[acyl-carrier protein] <=> Acetoacetyl-[acp] + CoA + CO2 (R10707, EC 2.3.1.180). Catalysed by 3-oxoacyl-[acyl-carrier-protein] synthase III: 127265785.

[Reaction sequence 4 (genes listed for only part of it)]
1) (6Z,9Z,12Z,15Z,18Z,21Z)-Tetracosahexaenoyl-CoA => (2E,6Z,9Z,12Z,15Z,18Z,21Z)-Tetracosaheptaenoyl-CoA. (6Z,9Z,12Z,15Z,18Z,21Z)-Tetracosahexaenoyl-CoA + Oxygen <=> (2E,6Z,9Z,12Z,15Z,18Z,21Z)-Tetracosaheptaenoyl-CoA + Hydrogen peroxide (R07934, EC 1.3.3.6). Catalysed by acyl-CoA oxidase: 127240284, 127240590, 127251093, 127255523, 127265897.
2) (2E,6Z,9Z,12Z,15Z,18Z,21Z)-Tetracosaheptaenoyl-CoA => (3R,6Z,9Z,12Z,15Z,18Z,21Z)-3-Hydroxytetracosahexaenoyl-CoA. Reaction R07935. No gene is listed for this step.
3) (3R,6Z,9Z,12Z,15Z,18Z,21Z)-3-Hydroxytetracosahexaenoyl-CoA => (6Z,9Z,12Z,15Z,18Z,21Z)-3-Oxotetracosahexaenoyl-CoA. Reaction R07936. No gene is listed for this step.
4) (6Z,9Z,12Z,15Z,18Z,21Z)-3-Oxotetracosahexaenoyl-CoA => (4Z,7Z,10Z,13Z,16Z,19Z)-Docosahexaenoyl-CoA. (4Z,7Z,10Z,13Z,16Z,19Z)-Docosahexaenoyl-CoA + Acetyl-CoA <=> CoA + (6Z,9Z,12Z,15Z,18Z,21Z)-3-Oxotetracosahexaenoyl-CoA (R07937, EC 2.3.1.16). Catalysed by acetyl-CoA acyltransferase 1: 127244323, 127250246, 127259206.
5) New starting compound: (6Z,9Z,12Z,15Z,18Z)-Tetracosapentaenoyl-CoA => (2E,6Z,9Z,12Z,15Z,18Z)-Tetracosahexaenoyl-CoA. (6Z,9Z,12Z,15Z,18Z)-Tetracosapentaenoyl-CoA + Oxygen <=> (2E,6Z,9Z,12Z,15Z,18Z)-Tetracosahexaenoyl-CoA + Hydrogen peroxide (R07950, EC 1.3.3.6). Catalysed by acyl-CoA oxidase: 127240284, 127240590, 127251093, 127255523, 127265897.
6) (2E,6Z,9Z,12Z,15Z,18Z)-Tetracosahexaenoyl-CoA => (3R,6Z,9Z,12Z,15Z,18Z)-3-Hydroxytetracosapentaenoyl-CoA. Reaction R07951. No gene is listed for this step.
7) (3R,6Z,9Z,12Z,15Z,18Z)-3-Hydroxytetracosapentaenoyl-CoA => (6Z,9Z,12Z,15Z,18Z)-3-Oxotetracosapentaenoyl-CoA. Reaction R07952. No gene is listed for this step.
8) (6Z,9Z,12Z,15Z,18Z)-3-Oxotetracosapentaenoyl-CoA => (4Z,7Z,10Z,13Z,16Z)-Docosapentaenoyl-CoA. (4Z,7Z,10Z,13Z,16Z)-Docosapentaenoyl-CoA + Acetyl-CoA <=> CoA + (6Z,9Z,12Z,15Z,18Z)-3-Oxotetracosapentaenoyl-CoA (R07953, EC 2.3.1.16). Catalysed by acetyl-CoA acyltransferase 1: 127244323, 127250246, 127259206.

[Further reactions]
* trans-Hex-2-enoyl-CoA => Hexanoyl-CoA. trans-Hex-2-enoyl-CoA + NADPH + H+ <=> Hexanoyl-CoA + NADP+ (R06985, EC 1.3.1.38). Catalysed by mitochondrial enoyl-[acyl-carrier protein] reductase / trans-2-enoyl-CoA reductase: 127239386.
* trans-Oct-2-enoyl-CoA => Octanoyl-CoA. Octanoyl-CoA + NADP+ <=> trans-Oct-2-enoyl-CoA + NADPH + H+ (R03776, EC 1.3.1.38). Catalysed by mitochondrial enoyl-[acyl-carrier protein] reductase / trans-2-enoyl-CoA reductase: 127239386.
* trans-Dec-2-enoyl-CoA => Decanoyl-CoA. Decanoyl-CoA + NADP+ <=> trans-Dec-2-enoyl-CoA + NADPH + H+ (R04753, EC 1.3.1.38). Catalysed by mitochondrial enoyl-[acyl-carrier protein] reductase / trans-2-enoyl-CoA reductase: 127239386.
* 2-trans-Dodecenoyl-CoA => Lauroyl-CoA. Lauroyl-CoA + NADP+ <=> 2-trans-Dodecenoyl-CoA + NADPH + H+ (R03856, EC 1.3.1.38). Catalysed by mitochondrial enoyl-[acyl-carrier protein] reductase / trans-2-enoyl-CoA reductase: 127239386.
* trans-Tetradec-2-enoyl-CoA => Tetradecanoyl-CoA. Tetradecanoyl-CoA + NADP+ <=> trans-Tetradec-2-enoyl-CoA + NADPH + H+ (R03989, EC 1.3.1.38). Catalysed by mitochondrial enoyl-[acyl-carrier protein] reductase / trans-2-enoyl-CoA reductase: 127239386.
* trans-Hexadec-2-enoyl-CoA => Palmitoyl-CoA. Palmitoyl-CoA + NADP+ <=> trans-Hexadec-2-enoyl-CoA + NADPH + H+ (R01278, EC 1.3.1.38). Catalysed by mitochondrial enoyl-[acyl-carrier protein] reductase / trans-2-enoyl-CoA reductase: 127239386.
* Hexadecanoic acid => Palmitoyl-CoA. ATP + Hexadecanoic acid + CoA <=> AMP + Palmitoyl-CoA + Diphosphate (R01280, EC 6.2.1.3). Catalysed by long-chain-fatty-acid---CoA ligase: 127240355, 127246607, 127250560, 127252889, 127253627, 127255703, 127258965, 127260763, 127261232, 127265467.
* Hexadecanoyl-[acp] => Hexadecanoic acid. Hexadecanoyl-[acp] + H2O <=> Acyl-carrier protein + Hexadecanoic acid (R01706, EC 3.1.2.14). Catalysed by fatty acyl-ACP thioesterase B: 127239166, 127239789, 127254816.
* Hexadecanoyl-[acp] => 3-Oxostearoyl-[acp]. Hexadecanoyl-[acp] + Malonyl-[acyl-carrier protein] <=> 3-Oxostearoyl-[acp] + Acyl-carrier protein + CO2 (R07762, EC 2.3.1.179). Catalysed by 3-oxoacyl-[acyl-carrier-protein] synthase II: 127239801, 127243993, 127248102, 127249645, 127251951, 127255772, 127262920, 127264087.
* 3-Oxostearoyl-[acp] => (3R)-3-Hydroxyoctadecanoyl-[acyl-carrier protein]. 3-Oxostearoyl-[acp] + NADPH + H+ <=> (3R)-3-Hydroxyoctadecanoyl-[acyl-carrier protein] + NADP+ (R07763, EC 1.1.1.100). Catalysed by 3-oxoacyl-[acyl-carrier protein] reductase: 127240053, 127241413, 127245450, 127256703, 127264033.
* (3R)-3-Hydroxyoctadecanoyl-[acyl-carrier protein] => (2E)-Octadecenoyl-[acp]. (3R)-3-Hydroxyoctadecanoyl-[acyl-carrier protein] <=> (2E)-Octadecenoyl-[acp] + H2O (R07764, EC 2.3.1.-, 4.2.1.-). Catalysed by 3-hydroxyacyl-[acyl-carrier-protein] dehydratase: 127252574, 127260609.
* (2E)-Octadecenoyl-[acp] => Octadecanoyl-[acyl-carrier protein]. (2E)-Octadecenoyl-[acp] + NADH + H+ <=> Octadecanoyl-[acyl-carrier protein] + NAD+ (R07765, EC 1.3.1.9). Catalysed by enoyl-[acyl-carrier protein] reductase I: 127242797, 127257938.
* Links Octadecanoyl-[acyl-carrier protein] and Oleoyl-[acyl-carrier protein]. Octadecanoyl-[acyl-carrier protein] + 2 Reduced ferredoxin + Oxygen + 2 H+ <=> Oleoyl-[acyl-carrier protein] + 2 Oxidized ferredoxin + 2 H2O (R03370, EC 1.14.19.2). Catalysed by acyl-[acyl-carrier protein] desaturase: 127243828, 127248293, 127252985, 127257667, 127257668, 127257669, 127257702, 127266052.
* Palmitoyl-CoA => Hexadecanoic acid. Palmitoyl-CoA + H2O <=> CoA + Hexadecanoic acid (R01274, EC 3.1.2.22). Catalysed by palmitoyl-protein thioesterase: 127240394, 127241752, 127241791, 127262706.
* 3-Oxostearoyl-CoA => 3-Hydroxyoctadecanoyl-CoA. 3-Oxostearoyl-CoA + NADPH + H+ <=> 3-Hydroxyoctadecanoyl-CoA + NADP+ (R07759, EC 1.1.1.330). Catalysed by 17beta-estradiol 17-dehydrogenase / very-long-chain 3-oxoacyl-CoA reductase: 127242449, 127244508, 127245490, 127263425.
* 3-Hydroxyoctadecanoyl-CoA => (2E)-Octadecenoyl-CoA. 3-Hydroxyoctadecanoyl-CoA <=> (2E)-Octadecenoyl-CoA + H2O (R07760, EC 4.2.1.134). Catalysed by very-long-chain (3R)-3-hydroxyacyl-CoA dehydratase: 127252598, 127253834, 127262661.
* (2E)-Octadecenoyl-CoA => Stearoyl-CoA. (2E)-Octadecenoyl-CoA + NADPH + H+ <=> Stearoyl-CoA + NADP+ (R07761, EC 1.3.1.93). Catalysed by very-long-chain enoyl-CoA reductase: 127241507.
* Links Oleoyl-CoA and Linoleoyl-CoA. Oleoyl-CoA + 2 Ferrocytochrome b5 + Oxygen + 2 H+ <=> Linoleoyl-CoA + 2 Ferricytochrome b5 + 2 H2O (R11043, EC 1.14.19.6). Catalysed by omega-6 fatty acid desaturase / acyl-lipid omega-6 desaturase (Delta-12 desaturase): 127258679, 127258874, 127263751.
* Malonate => Malonyl-CoA. ATP + Malonate + CoA <=> AMP + Diphosphate + Malonyl-CoA (R12300, EC 6.2.1.76, 6.2.1.-). Catalysed by malonyl-CoA/methylmalonyl-CoA synthetase: 127254789, 127262974.

This pathway is Fatty acid metabolism - Andrographis paniculata.
KEGG pathway apan01212
Class: Pathway map

[Modules complete in this genome]
* beta-Oxidation, acyl-CoA synthesis (M00086)
* Fatty acid elongation in endoplasmic reticulum (M00415)
* Fatty acid biosynthesis, initiation (M00082)
* Fatty acid biosynthesis, elongation (M00083)
* beta-Oxidation (M00087)
